# Pantothenate and CoA biosynthesis - Campylobacter jejuni RM1221
KEGG pathway cjr00770
Organism: Campylobacter jejuni RM1221 (Prokaryotes > Bacteria > Campylobacterota > Campylobacter)
Genes are placed on KEGG's reference pathway by orthology. The organism may not use every step.
Class: Metabolism > Metabolism of cofactors and vitamins

Coenzyme A biosynthesis, pantothenate => CoA (module M00120, complete in this genome)
Step 1: Pantothenate => D-4'-Phosphopantothenate. ATP + Pantothenate <=> ADP + D-4'-Phosphopantothenate (R03018, EC 2.7.1.33). Catalysed by type III pantothenate kinase: CJE0443.
Step 2: D-4'-Phosphopantothenate => (R)-4'-Phosphopantothenoyl-L-cysteine. CTP + D-4'-Phosphopantothenate + L-Cysteine <=> CMP + Diphosphate + (R)-4'-Phosphopantothenoyl-L-cysteine (R04231, EC 6.3.2.5). Catalysed by phosphopantothenoylcysteine decarboxylase / phosphopantothenate---cysteine ligase: coaBC (CJE0909).
Step 3: (R)-4'-Phosphopantothenoyl-L-cysteine => Pantetheine 4'-phosphate. (R)-4'-Phosphopantothenoyl-L-cysteine <=> Pantetheine 4'-phosphate + CO2 (R03269, EC 4.1.1.36). Catalysed by phosphopantothenoylcysteine decarboxylase / phosphopantothenate---cysteine ligase: coaBC.
Step 4: Pantetheine 4'-phosphate <=> Dephospho-CoA. ATP + Pantetheine 4'-phosphate <=> Diphosphate + Dephospho-CoA (R03035, EC 2.7.7.3). Catalysed by pantetheine-phosphate adenylyltransferase: coaD (CJE0858).
Step 5: Dephospho-CoA => CoA. ATP + Dephospho-CoA <=> ADP + CoA (R00130, EC 2.7.1.24). Catalysed by dephospho-CoA kinase: CJE1701.

Pantothenate biosynthesis, valine/L-aspartate => pantothenate (module M00119, partly present)
Step 1: L-Valine <=> 3-Methyl-2-oxobutanoic acid. L-Valine + 2-Oxoglutarate <=> 3-Methyl-2-oxobutanoic acid + L-Glutamate (R01214, EC 2.6.1.42). Catalysed by branched-chain amino acid aminotransferase: ilvE (CJE0318).
Step 2: 3-Methyl-2-oxobutanoic acid => 2-Dehydropantoate. 5,10-Methylenetetrahydrofolate + 3-Methyl-2-oxobutanoic acid + H2O <=> Tetrahydrofolate + 2-Dehydropantoate (R01226, EC 2.1.2.11). Catalysed by 3-methyl-2-oxobutanoate hydroxymethyltransferase: panB (CJE0343).
Step 3: 2-Dehydropantoate <=> (R)-Pantoate. Reaction R02472. No gene is listed for this step.
Step 4: New starting compound: L-Aspartate => beta-Alanine. L-Aspartate <=> beta-Alanine + CO2 (R00489, EC 4.1.1.11). Catalysed by aspartate 1-decarboxylase: panD (CJE0341).
Step 5: (R)-Pantoate + beta-Alanine => Pantothenate. ATP + (R)-Pantoate + beta-Alanine <=> AMP + Diphosphate + Pantothenate (R02473, EC 6.3.2.1). Catalysed by pantoate--beta-alanine ligase: panC (CJE0342).

Further reactions
- CoA + Apo-[acyl-carrier protein] => Acyl-carrier protein + Adenosine 3',5'-bisphosphate. CoA + Apo-[acyl-carrier protein] <=> Adenosine 3',5'-bisphosphate + Acyl-carrier protein (R01625, EC 2.7.8.7). Catalysed by holo-[acyl-carrier protein] synthase: acpS (CJE1596).
- Pyruvate => (S)-2-Acetolactate. (S)-2-Acetolactate + CO2 <=> 2 Pyruvate (R00226, EC 2.2.1.6). Catalysed by acetolactate synthase I/II/III large subunit: ilvB (CJE0677); acetolactate synthase I/III small subunit: ilvH (CJE0678).
- (S)-2-Acetolactate => (R)-2,3-Dihydroxy-3-methylbutanoate. (R)-2,3-Dihydroxy-3-methylbutanoate + NADP+ <=> (S)-2-Acetolactate + NADPH + H+ (R04439, EC 1.1.1.86). Catalysed by ketol-acid reductoisomerase: ilvC (CJE0735).
- (R)-2,3-Dihydroxy-3-methylbutanoate => 3-Methyl-2-oxobutanoic acid. (R)-2,3-Dihydroxy-3-methylbutanoate <=> 3-Methyl-2-oxobutanoic acid + H2O (R04441, EC 4.2.1.9). Catalysed by dihydroxy-acid dehydratase: ilvD (CJE0012).
- Pantetheine => Pantetheine 4'-phosphate. ATP + Pantetheine <=> ADP + Pantetheine 4'-phosphate (R02971, EC 2.7.1.33). Catalysed by type III pantothenate kinase: CJE0443.
- N-((R)-Pantothenoyl)-L-cysteine => (R)-4'-Phosphopantothenoyl-L-cysteine. ATP + N-((R)-Pantothenoyl)-L-cysteine <=> ADP + (R)-4'-Phosphopantothenoyl-L-cysteine (R04391, EC 2.7.1.33). Catalysed by type III pantothenate kinase: CJE0443.

Modules complete in this genome
- Valine/isoleucine biosynthesis, pyruvate => valine / 2-oxobutanoate => isoleucine (M00019)
- Coenzyme A biosynthesis, pantothenate => CoA (M00120)
